One subsystem of EMBL GEMs Providencia sneebia DSM 19967, a genome-scale metabolic model of Providencia sneebia DSM 19967: 4 reactions and 2 genes.
The model file names no subsystems; reactions are grouped by the subsystem or pathway that their identifiers have in BiGG, VMH, KEGG or MetaCyc, so a group may be only a fragment of its pathway.

- ATP + Deamino-NAD+ + L-Glutamine + H2O -> AMP + L-Glutamate + H+ + Nicotinamide adenine dinucleotide + Diphosphate in the cytosol. Nicotinate-mononucleotide adenylyltransferase (EC 6.3.5.1), encoded by WP_008916203.1.
- H2O + NMN -> Phosphate + N Ribosylnicotinamide C11H15N2O5 in the cytosol. Nicotinamide ribonucleotide phosphohydrolase (EC 3.1.3.5), encoded by WP_008915061.1.
- H+ + Nicotinate + Alpha-D-Ribose 1-phosphate -> Phosphate + Nicotinate D-ribonucleoside in the cytosol. Nucleotide phosphatase (EC 2.4.2.1), no gene assigned.
- ATP + Nicotinate D-ribonucleoside -> ADP + H+ + Nicotinate D-ribonucleotide in the cytosol. Nicotinate D-ribonucleotide synthase (ATP) (EC 2.7.1.173), encoded by WP_008915061.1.

Genes: WP_008916203.1, WP_008915061.1

Subsystem: NAD Metabolism